A KEGG organism pathway
Organism: Aeromonas hydrophila AL06-06 (Prokaryotes > Bacteria > other Gammaproteobacteria > Aeromonas)
The steps and any description are KEGG's general ones. This genome's genes are matched to them by orthology.
Only part of this genome's gene assignments is listed here.

Reactions
1-Hydroxymethylnaphthalene => 1-Naphthaldehyde. 1-Hydroxymethylnaphthalene + NAD+ <=> 1-Naphthaldehyde + NADH + H+ (R06917, EC 1.1.1.1). Catalysed by S-(hydroxymethyl)glutathione dehydrogenase / alcohol dehydrogenase: RY45_01355; acetaldehyde dehydrogenase / alcohol dehydrogenase: RY45_13575; alcohol dehydrogenase: RY45_07985.
(2-Naphthyl)methanol => 2-Naphthaldehyde. (2-Naphthyl)methanol + NAD+ <=> 2-Naphthaldehyde + NADH + H+ (R06927, EC 1.1.1.1). Catalysed by S-(hydroxymethyl)glutathione dehydrogenase / alcohol dehydrogenase: RY45_01355; acetaldehyde dehydrogenase / alcohol dehydrogenase: RY45_13575; alcohol dehydrogenase: RY45_07985.

The pathway described above: Naphthalene degradation - Aeromonas hydrophila AL06-06
KEGG pathway ahh00626
Class: Metabolism > Xenobiotics biodegradation and metabolism
